Reactions with no subsystem in Homo sapiens (part 2 of 5)
Subsystem of ecModel_batch (SysBioChalmers/EnzymeConstrained_humanModels), a genome-scale metabolic model of Homo sapiens. It holds 1894 reactions and 1894 genes.

384. draw_prot_P11413
   59.2561 prot_pool => prot_P11413  (extracellular)
   Genes: G6PD

385. draw_prot_P11498
   129.632 prot_pool => prot_P11498  (extracellular)
   Genes: PC

386. draw_prot_P11586
   101.558 prot_pool => prot_P11586  (extracellular)
   Genes: MTHFD1

387. draw_prot_P11712
   55.6273 prot_pool => prot_P11712  (extracellular)
   Genes: CYP2C9

388. draw_prot_P11766
   39.7237 prot_pool => prot_P11766  (extracellular)
   Genes: ADH5

389. draw_prot_P11801
   48.0348 prot_pool => prot_P11801  (extracellular)
   Genes: PSKH1

390. draw_prot_P11802
   33.7296 prot_pool => prot_P11802  (extracellular)
   Genes: CDK4

391. draw_prot_P11908
   34.7689 prot_pool => prot_P11908  (extracellular)
   Genes: PRPS2

392. draw_prot_P11926
   51.1477 prot_pool => prot_P11926  (extracellular)
   Genes: ODC1

393. draw_prot_P12074
   12.1547 prot_pool => prot_P12074  (extracellular)
   Genes: COX6A1

394. draw_prot_P12081
   57.4099 prot_pool => prot_P12081  (extracellular)
   Genes: HARS1

395. draw_prot_P12268
   55.8045 prot_pool => prot_P12268  (extracellular)
   Genes: IMPDH2

396. draw_prot_P12270
   267.29 prot_pool => prot_P12270  (extracellular)
   Genes: TPR

397. draw_prot_P12277
   42.6439 prot_pool => prot_P12277  (extracellular)
   Genes: CKB

398. draw_prot_P12532
   47.0364 prot_pool => prot_P12532  (extracellular)
   Genes: CKMT1A

399. draw_prot_P12694
   50.4706 prot_pool => prot_P12694  (extracellular)
   Genes: BCKDHA

400. draw_prot_P12931
   59.8341 prot_pool => prot_P12931  (extracellular)
   Genes: SRC

401. draw_prot_P12955
   54.5477 prot_pool => prot_P12955  (extracellular)
   Genes: PEPD

402. draw_prot_P13073
   19.5765 prot_pool => prot_P13073  (extracellular)
   Genes: COX4I1

403. draw_prot_P13196
   70.5804 prot_pool => prot_P13196  (extracellular)
   Genes: ALAS1

404. draw_prot_P13497
   111.247 prot_pool => prot_P13497  (extracellular)
   Genes: BMP1

405. draw_prot_P13639
   95.3373 prot_pool => prot_P13639  (extracellular)
   Genes: EEF2

406. draw_prot_P13674
   61.0486 prot_pool => prot_P13674  (extracellular)
   Genes: P4HA1

407. draw_prot_P13716
   36.2947 prot_pool => prot_P13716  (extracellular)
   Genes: ALAD

408. draw_prot_P13804
   35.0792 prot_pool => prot_P13804  (extracellular)
   Genes: ETFA

409. draw_prot_P13807
   83.7847 prot_pool => prot_P13807  (extracellular)
   Genes: GYS1

410. draw_prot_P13861
   45.518 prot_pool => prot_P13861  (extracellular)
   Genes: PRKAR2A

411. draw_prot_P13929
   46.9864 prot_pool => prot_P13929  (extracellular)
   Genes: ENO3

412. draw_prot_P13995
   37.8948 prot_pool => prot_P13995  (extracellular)
   Genes: MTHFD2

413. draw_prot_P14060
   42.2511 prot_pool => prot_P14060  (extracellular)
   Genes: HSD3B1

414. draw_prot_P14091
   43.3117 prot_pool => prot_P14091  (extracellular)
   Genes: CTSE

415. draw_prot_P14314
   59.4248 prot_pool => prot_P14314  (extracellular)
   Genes: PRKCSH

416. draw_prot_P14324
   48.275 prot_pool => prot_P14324  (extracellular)
   Genes: FDPS

417. draw_prot_P14550
   36.5727 prot_pool => prot_P14550  (extracellular)
   Genes: AKR1A1

418. draw_prot_P14555
   16.0825 prot_pool => prot_P14555  (extracellular)
   Genes: PLA2G2A

419. draw_prot_P14618
   57.9364 prot_pool => prot_P14618  (extracellular)
   Genes: PKM

420. draw_prot_P14621
   11.1394 prot_pool => prot_P14621  (extracellular)
   Genes: ACYP2

421. draw_prot_P14854
   10.1923 prot_pool => prot_P14854  (extracellular)
   Genes: COX6B1

422. draw_prot_P14868
   57.1357 prot_pool => prot_P14868  (extracellular)
   Genes: DARS1

423. draw_prot_P14902
   45.3259 prot_pool => prot_P14902  (extracellular)
   Genes: IDO1

424. draw_prot_P14927
   13.5303 prot_pool => prot_P14927  (extracellular)
   Genes: UQCRB

425. draw_prot_P15056
   84.4363 prot_pool => prot_P15056  (extracellular)
   Genes: BRAF

426. draw_prot_P15104
   42.064 prot_pool => prot_P15104  (extracellular)
   Genes: GLUL

427. draw_prot_P15121
   35.853 prot_pool => prot_P15121  (extracellular)
   Genes: AKR1B1

428. draw_prot_P15289
   53.5879 prot_pool => prot_P15289  (extracellular)
   Genes: ARSA

429. draw_prot_P15291
   43.92 prot_pool => prot_P15291  (extracellular)
   Genes: B4GALT1

430. draw_prot_P15309
   44.5657 prot_pool => prot_P15309  (extracellular)
   Genes: ACP3

431. draw_prot_P15313
   56.8326 prot_pool => prot_P15313  (extracellular)
   Genes: ATP6V1B1

432. draw_prot_P15428
   28.977 prot_pool => prot_P15428  (extracellular)
   Genes: HPGD

433. draw_prot_P15531
   17.1485 prot_pool => prot_P15531  (extracellular)
   Genes: NME1

434. draw_prot_P15559
   30.8673 prot_pool => prot_P15559  (extracellular)
   Genes: NQO1

435. draw_prot_P15586
   62.0815 prot_pool => prot_P15586  (extracellular)
   Genes: GNS

436. draw_prot_P15735
   46.4419 prot_pool => prot_P15735  (extracellular)
   Genes: PHKG2

437. draw_prot_P15848
   59.6868 prot_pool => prot_P15848  (extracellular)
   Genes: ARSB

438. draw_prot_P15907
   46.6041 prot_pool => prot_P15907  (extracellular)
   Genes: ST6GAL1

439. draw_prot_P15954
   7.24541 prot_pool => prot_P15954  (extracellular)
   Genes: COX7C

440. draw_prot_P16050
   74.8038 prot_pool => prot_P16050  (extracellular)
   Genes: ALOX15

441. draw_prot_P16152
   30.3746 prot_pool => prot_P16152  (extracellular)
   Genes: CBR1

442. draw_prot_P16219
   44.2969 prot_pool => prot_P16219  (extracellular)
   Genes: ACADS

443. draw_prot_P16278
   76.0742 prot_pool => prot_P16278  (extracellular)
   Genes: GLB1

444. draw_prot_P16298
   59.0237 prot_pool => prot_P16298  (extracellular)
   Genes: PPP3CB

445. draw_prot_P16444
   45.6736 prot_pool => prot_P16444  (extracellular)
   Genes: DPEP1

446. draw_prot_P16591
   94.6369 prot_pool => prot_P16591  (extracellular)
   Genes: FER

447. draw_prot_P16615
   114.756 prot_pool => prot_P16615  (extracellular)
   Genes: ATP2A2

448. draw_prot_P16662
   60.694 prot_pool => prot_P16662  (extracellular)
   Genes: UGT2B7

449. draw_prot_P16930
   46.374 prot_pool => prot_P16930  (extracellular)
   Genes: FAH

450. draw_prot_P17050
   46.5644 prot_pool => prot_P17050  (extracellular)
   Genes: NAGA

451. draw_prot_P17174
   46.247 prot_pool => prot_P17174  (extracellular)
   Genes: GOT1

452. draw_prot_P17252
   76.7491 prot_pool => prot_P17252  (extracellular)
   Genes: PRKCA

453. draw_prot_P17568
   16.4019 prot_pool => prot_P17568  (extracellular)
   Genes: NDUFB7

454. draw_prot_P17612
   40.5891 prot_pool => prot_P17612  (extracellular)
   Genes: PRKACA

455. draw_prot_P17706
   48.4728 prot_pool => prot_P17706  (extracellular)
   Genes: PTPN2

456. draw_prot_P17707
   38.3392 prot_pool => prot_P17707  (extracellular)
   Genes: AMD1

457. draw_prot_P17752
   50.9846 prot_pool => prot_P17752  (extracellular)
   Genes: TPH1

458. draw_prot_P17812
   66.6897 prot_pool => prot_P17812  (extracellular)
   Genes: CTPS1

459. draw_prot_P17858
   85.0176 prot_pool => prot_P17858  (extracellular)
   Genes: PFKL

460. draw_prot_P17900
   20.8383 prot_pool => prot_P17900  (extracellular)
   Genes: GM2A

461. draw_prot_P18031
   49.9664 prot_pool => prot_P18031  (extracellular)
   Genes: PTPN1

462. draw_prot_P18054
   75.6936 prot_pool => prot_P18054  (extracellular)
   Genes: ALOX12

463. draw_prot_P18283
   21.9538 prot_pool => prot_P18283  (extracellular)
   Genes: GPX2

464. draw_prot_P18405
   29.4583 prot_pool => prot_P18405  (extracellular)
   Genes: SRD5A1

465. draw_prot_P18433
   90.5989 prot_pool => prot_P18433  (extracellular)
   Genes: PTPRA

466. draw_prot_P18669
   28.8037 prot_pool => prot_P18669  (extracellular)
   Genes: PGAM1

467. draw_prot_P18827
   32.4613 prot_pool => prot_P18827  (extracellular)
   Genes: SDC1

468. draw_prot_P18859
   12.5873 prot_pool => prot_P18859  (extracellular)
   Genes: ATP5PF

469. draw_prot_P19174
   148.531 prot_pool => prot_P19174  (extracellular)
   Genes: PLCG1

470. draw_prot_P19224
   60.7501 prot_pool => prot_P19224  (extracellular)
   Genes: UGT1A6

471. draw_prot_P19367
   102.485 prot_pool => prot_P19367  (extracellular)
   Genes: HK1

472. draw_prot_P19387
   31.4409 prot_pool => prot_P19387  (extracellular)
   Genes: POLR2C

473. draw_prot_P19388
   24.551 prot_pool => prot_P19388  (extracellular)
   Genes: POLR2E

474. draw_prot_P19404
   27.3913 prot_pool => prot_P19404  (extracellular)
   Genes: NDUFV2

475. draw_prot_P19440
   61.4097 prot_pool => prot_P19440  (extracellular)
   Genes: GGT1

476. draw_prot_P19525
   62.0935 prot_pool => prot_P19525  (extracellular)
   Genes: EIF2AK2

477. draw_prot_P19526
   41.2512 prot_pool => prot_P19526  (extracellular)
   Genes: FUT1

478. draw_prot_P19623
   33.8244 prot_pool => prot_P19623  (extracellular)
   Genes: SRM

479. draw_prot_P19784
   41.2128 prot_pool => prot_P19784  (extracellular)
   Genes: CSNK2A2

480. draw_prot_P19801
   85.3768 prot_pool => prot_P19801  (extracellular)
   Genes: AOC1

481. draw_prot_P19961
   57.7091 prot_pool => prot_P19961  (extracellular)
   Genes: AMY2B

482. draw_prot_P20020
   138.754 prot_pool => prot_P20020  (extracellular)
   Genes: ATP2B1

483. draw_prot_P20594
   117.021 prot_pool => prot_P20594  (extracellular)
   Genes: NPR2

484. draw_prot_P20674
   16.762 prot_pool => prot_P20674  (extracellular)
   Genes: COX5A

485. draw_prot_P20711
   53.9259 prot_pool => prot_P20711  (extracellular)
   Genes: DDC

486. draw_prot_P20813
   56.2778 prot_pool => prot_P20813  (extracellular)
   Genes: CYP2B6

487. draw_prot_P20815
   57.108 prot_pool => prot_P20815  (extracellular)
   Genes: CYP3A5

488. draw_prot_P20839
   55.4053 prot_pool => prot_P20839  (extracellular)
   Genes: IMPDH1

489. draw_prot_P20933
   37.208 prot_pool => prot_P20933  (extracellular)
   Genes: AGA

490. draw_prot_P21127
   92.706 prot_pool => prot_P21127  (extracellular)
   Genes: CDK11B

491. draw_prot_P21217
   42.1169 prot_pool => prot_P21217  (extracellular)
   Genes: FUT3

492. draw_prot_P21281
   56.5003 prot_pool => prot_P21281  (extracellular)
   Genes: ATP6V1B2

493. draw_prot_P21283
   43.9411 prot_pool => prot_P21283  (extracellular)
   Genes: ATP6V1C1

494. draw_prot_P21397
   59.6809 prot_pool => prot_P21397  (extracellular)
   Genes: MAOA

495. draw_prot_P21399
   98.3979 prot_pool => prot_P21399  (extracellular)
   Genes: ACO1

496. draw_prot_P21549
   43.0097 prot_pool => prot_P21549  (extracellular)
   Genes: AGXT

497. draw_prot_P21589
   63.3671 prot_pool => prot_P21589  (extracellular)
   Genes: NT5E

498. draw_prot_P21673
   20.0238 prot_pool => prot_P21673  (extracellular)
   Genes: SAT1

499. draw_prot_P21675
   212.675 prot_pool => prot_P21675  (extracellular)
   Genes: TAF1

500. draw_prot_P21695
   37.5672 prot_pool => prot_P21695  (extracellular)
   Genes: GPD1

501. draw_prot_P21802
   92.0242 prot_pool => prot_P21802  (extracellular)
   Genes: FGFR2

502. draw_prot_P21860
   148.097 prot_pool => prot_P21860  (extracellular)
   Genes: ERBB3

503. draw_prot_P21912
   31.6295 prot_pool => prot_P21912  (extracellular)
   Genes: SDHB

504. draw_prot_P21953
   43.1221 prot_pool => prot_P21953  (extracellular)
   Genes: BCKDHB

505. draw_prot_P21964
   30.0368 prot_pool => prot_P21964  (extracellular)
   Genes: COMT

506. draw_prot_P22033
   83.1337 prot_pool => prot_P22033  (extracellular)
   Genes: MMUT

507. draw_prot_P22083
   59.0837 prot_pool => prot_P22083  (extracellular)
   Genes: FUT4

508. draw_prot_P22102
   107.766 prot_pool => prot_P22102  (extracellular)
   Genes: GART

509. draw_prot_P22234
   47.0787 prot_pool => prot_P22234  (extracellular)
   Genes: PAICS

510. draw_prot_P22304
   61.8726 prot_pool => prot_P22304  (extracellular)
   Genes: IDS

511. draw_prot_P22307
   58.993 prot_pool => prot_P22307  (extracellular)
   Genes: SCP2

512. draw_prot_P22309
   59.5909 prot_pool => prot_P22309  (extracellular)
   Genes: UGT1A1

513. draw_prot_P22310
   60.0245 prot_pool => prot_P22310  (extracellular)
   Genes: UGT1A4

514. draw_prot_P22352
   25.552 prot_pool => prot_P22352  (extracellular)
   Genes: GPX3

515. draw_prot_P22392
   17.2978 prot_pool => prot_P22392  (extracellular)
   Genes: NME2

516. draw_prot_P22455
   87.954 prot_pool => prot_P22455  (extracellular)
   Genes: FGFR4

517. draw_prot_P22607
   87.709 prot_pool => prot_P22607  (extracellular)
   Genes: FGFR3

518. draw_prot_P22680
   57.6602 prot_pool => prot_P22680  (extracellular)
   Genes: CYP7A1

519. draw_prot_P22694
   40.6221 prot_pool => prot_P22694  (extracellular)
   Genes: PRKACB

520. draw_prot_P22695
   48.4425 prot_pool => prot_P22695  (extracellular)
   Genes: UQCRC2

521. draw_prot_P22760
   45.7332 prot_pool => prot_P22760  (extracellular)
   Genes: AADAC

522. draw_prot_P22830
   47.8618 prot_pool => prot_P22830  (extracellular)
   Genes: FECH

523. draw_prot_P23219
   68.6857 prot_pool => prot_P23219  (extracellular)
   Genes: PTGS1

524. draw_prot_P23368
   65.443 prot_pool => prot_P23368  (extracellular)
   Genes: ME2

525. draw_prot_P23378
   112.729 prot_pool => prot_P23378  (extracellular)
   Genes: GLDC

526. draw_prot_P23381
   53.1649 prot_pool => prot_P23381  (extracellular)
   Genes: WARS1

527. draw_prot_P23434
   18.8843 prot_pool => prot_P23434  (extracellular)
   Genes: GCSH

528. draw_prot_P23443
   59.139 prot_pool => prot_P23443  (extracellular)
   Genes: RPS6KB1

529. draw_prot_P23458
   133.276 prot_pool => prot_P23458  (extracellular)
   Genes: JAK1

530. draw_prot_P23467
   224.299 prot_pool => prot_P23467  (extracellular)
   Genes: PTPRB

531. draw_prot_P23526
   47.7156 prot_pool => prot_P23526  (extracellular)
   Genes: AHCY

532. draw_prot_P23634
   137.919 prot_pool => prot_P23634  (extracellular)
   Genes: ATP2B4

533. draw_prot_P23677
   51.0085 prot_pool => prot_P23677  (extracellular)
   Genes: ITPKA

534. draw_prot_P23743
   82.6295 prot_pool => prot_P23743  (extracellular)
   Genes: DGKA

535. draw_prot_P23786
   73.7764 prot_pool => prot_P23786  (extracellular)
   Genes: CPT2

536. draw_prot_P23919
   23.8191 prot_pool => prot_P23919  (extracellular)
   Genes: DTYMK

537. draw_prot_P23921
   90.0691 prot_pool => prot_P23921  (extracellular)
   Genes: RRM1

538. draw_prot_P24298
   54.6365 prot_pool => prot_P24298  (extracellular)
   Genes: GPT

539. draw_prot_P24310
   9.11744 prot_pool => prot_P24310  (extracellular)
   Genes: COX7A1

540. draw_prot_P24311
   9.16041 prot_pool => prot_P24311  (extracellular)
   Genes: COX7B

541. draw_prot_P24539
   28.9083 prot_pool => prot_P24539  (extracellular)
   Genes: ATP5PB

542. draw_prot_P24557
   60.5178 prot_pool => prot_P24557  (extracellular)
   Genes: TBXAS1

543. draw_prot_P24666
   18.0423 prot_pool => prot_P24666  (extracellular)
   Genes: ACP1

544. draw_prot_P24723
   77.8276 prot_pool => prot_P24723  (extracellular)
   Genes: PRKCH

545. draw_prot_P24752
   45.1992 prot_pool => prot_P24752  (extracellular)
   Genes: ACAT1

546. draw_prot_P24928
   217.175 prot_pool => prot_P24928  (extracellular)
   Genes: ENSG00000181222

547. draw_prot_P24941
   33.9292 prot_pool => prot_P24941  (extracellular)
   Genes: CDK2

548. draw_prot_P25325
   33.1782 prot_pool => prot_P25325  (extracellular)
   Genes: MPST

549. draw_prot_P25445
   37.7317 prot_pool => prot_P25445  (extracellular)
   Genes: FAS

550. draw_prot_P25705
   59.7502 prot_pool => prot_P25705  (extracellular)
   Genes: ATP5F1A

551. draw_prot_P25774
   37.4952 prot_pool => prot_P25774  (extracellular)
   Genes: CTSS

552. draw_prot_P26045
   103.989 prot_pool => prot_P26045  (extracellular)
   Genes: PTPN3

553. draw_prot_P26440
   46.319 prot_pool => prot_P26440  (extracellular)
   Genes: IVD

554. draw_prot_P26572
   50.878 prot_pool => prot_P26572  (extracellular)
   Genes: MGAT1

555. draw_prot_P26639
   83.4341 prot_pool => prot_P26639  (extracellular)
   Genes: TARS1

556. draw_prot_P26640
   140.475 prot_pool => prot_P26640  (extracellular)
   Genes: VARS1

557. draw_prot_P27037
   57.847 prot_pool => prot_P27037  (extracellular)
   Genes: ACVR2A

558. draw_prot_P27144
   25.2678 prot_pool => prot_P27144  (extracellular)
   Genes: AK4

559. draw_prot_P27338
   58.7623 prot_pool => prot_P27338  (extracellular)
   Genes: MAOB

560. draw_prot_P27361
   43.1352 prot_pool => prot_P27361  (extracellular)
   Genes: MAPK3

561. draw_prot_P27448
   84.4879 prot_pool => prot_P27448  (extracellular)
   Genes: MARK3

562. draw_prot_P27449
   15.7357 prot_pool => prot_P27449  (extracellular)
   Genes: ATP6V0C

563. draw_prot_P27469
   11.3212 prot_pool => prot_P27469  (extracellular)
   Genes: G0S2

564. draw_prot_P27707
   30.5182 prot_pool => prot_P27707  (extracellular)
   Genes: DCK

565. draw_prot_P27708
   242.982 prot_pool => prot_P27708  (extracellular)
   Genes: CAD

566. draw_prot_P27986
   83.5975 prot_pool => prot_P27986  (extracellular)
   Genes: PIK3R1

567. draw_prot_P27987
   102.376 prot_pool => prot_P27987  (extracellular)
   Genes: ITPKB

568. draw_prot_P28330
   47.6551 prot_pool => prot_P28330  (extracellular)
   Genes: ACADL

569. draw_prot_P28331
   79.4669 prot_pool => prot_P28331  (extracellular)
   Genes: NDUFS1

570. draw_prot_P28340
   123.63 prot_pool => prot_P28340  (extracellular)
   Genes: POLD1

571. draw_prot_P28482
   41.3894 prot_pool => prot_P28482  (extracellular)
   Genes: MAPK1

572. draw_prot_P28562
   39.2976 prot_pool => prot_P28562  (extracellular)
   Genes: DUSP1

573. draw_prot_P28827
   163.681 prot_pool => prot_P28827  (extracellular)
   Genes: PTPRM

574. draw_prot_P28838
   56.1658 prot_pool => prot_P28838  (extracellular)
   Genes: LAP3

575. draw_prot_P29074
   105.91 prot_pool => prot_P29074  (extracellular)
   Genes: PTPN4

576. draw_prot_P29218
   30.1885 prot_pool => prot_P29218  (extracellular)
   Genes: IMPA1

577. draw_prot_P29317
   108.265 prot_pool => prot_P29317  (extracellular)
   Genes: EPHA2

578. draw_prot_P29323
   117.492 prot_pool => prot_P29323  (extracellular)
   Genes: EPHB2

579. draw_prot_P29350
   67.5603 prot_pool => prot_P29350  (extracellular)
   Genes: PTPN6

580. draw_prot_P29401
   67.8771 prot_pool => prot_P29401  (extracellular)
   Genes: TKT

581. draw_prot_P29474
   133.288 prot_pool => prot_P29474  (extracellular)
   Genes: NOS3

582. draw_prot_P29597
   133.649 prot_pool => prot_P29597  (extracellular)
   Genes: TYK2

583. draw_prot_P30038
   61.7189 prot_pool => prot_P30038  (extracellular)
   Genes: ALDH4A1

584. draw_prot_P30041
   25.0347 prot_pool => prot_P30041  (extracellular)
   Genes: PRDX6

585. draw_prot_P30043
   22.1192 prot_pool => prot_P30043  (extracellular)
   Genes: BLVRB

586. draw_prot_P30044
   22.0862 prot_pool => prot_P30044  (extracellular)
   Genes: PRDX5

587. draw_prot_P30048
   27.6924 prot_pool => prot_P30048  (extracellular)
   Genes: PRDX3

588. draw_prot_P30049
   17.4898 prot_pool => prot_P30049  (extracellular)
   Genes: ATP5F1D

589. draw_prot_P30084
   31.3871 prot_pool => prot_P30084  (extracellular)
   Genes: ECHS1

590. draw_prot_P30085
   22.2221 prot_pool => prot_P30085  (extracellular)
   Genes: CMPK1

591. draw_prot_P30153
   65.3081 prot_pool => prot_P30153  (extracellular)
   Genes: PPP2R1A

592. draw_prot_P30154
   66.213 prot_pool => prot_P30154  (extracellular)
   Genes: PPP2R1B

593. draw_prot_P30291
   71.597 prot_pool => prot_P30291  (extracellular)
   Genes: WEE1

594. draw_prot_P30304
   59.0863 prot_pool => prot_P30304  (extracellular)
   Genes: CDC25A

595. draw_prot_P30305
   64.9872 prot_pool => prot_P30305  (extracellular)
   Genes: CDC25B

596. draw_prot_P30307
   53.3642 prot_pool => prot_P30307  (extracellular)
   Genes: CDC25C

597. draw_prot_P30519
   36.0324 prot_pool => prot_P30519  (extracellular)
   Genes: HMOX2

598. draw_prot_P30520
   50.0967 prot_pool => prot_P30520  (extracellular)
   Genes: ADSS2

599. draw_prot_P30566
   54.8889 prot_pool => prot_P30566  (extracellular)
   Genes: ADSL

600. draw_prot_P30793
   27.9029 prot_pool => prot_P30793  (extracellular)
   Genes: GCH1

601. draw_prot_P30837
   57.2056 prot_pool => prot_P30837  (extracellular)
   Genes: ALDH1B1

602. draw_prot_P30838
   50.3945 prot_pool => prot_P30838  (extracellular)
   Genes: ALDH3A1

603. draw_prot_P30876
   133.895 prot_pool => prot_P30876  (extracellular)
   Genes: POLR2B

604. draw_prot_P31040
   72.6908 prot_pool => prot_P31040  (extracellular)
   Genes: SDHA

605. draw_prot_P31153
   43.6602 prot_pool => prot_P31153  (extracellular)
   Genes: MAT2A

606. draw_prot_P31321
   43.0725 prot_pool => prot_P31321  (extracellular)
   Genes: PRKAR1B

607. draw_prot_P31350
   44.8772 prot_pool => prot_P31350  (extracellular)
   Genes: RRM2

608. draw_prot_P31749
   55.6857 prot_pool => prot_P31749  (extracellular)
   Genes: AKT1

609. draw_prot_P31751
   55.7682 prot_pool => prot_P31751  (extracellular)
   Genes: AKT2

610. draw_prot_P31930
   52.6454 prot_pool => prot_P31930  (extracellular)
   Genes: UQCRC1

611. draw_prot_P31937
   35.3287 prot_pool => prot_P31937  (extracellular)
   Genes: HIBADH

612. draw_prot_P31939
   64.6153 prot_pool => prot_P31939  (extracellular)
   Genes: ATIC

613. draw_prot_P32019
   112.851 prot_pool => prot_P32019  (extracellular)
   Genes: INPP5B

614. draw_prot_P32119
   21.8916 prot_pool => prot_P32119  (extracellular)
   Genes: PRDX2

615. draw_prot_P32189
   61.244 prot_pool => prot_P32189  (extracellular)
   Genes: GK

616. draw_prot_P32320
   16.1845 prot_pool => prot_P32320  (extracellular)
   Genes: CDA

617. draw_prot_P32321
   20.0158 prot_pool => prot_P32321  (extracellular)
   Genes: DCTD

618. draw_prot_P32322
   33.3605 prot_pool => prot_P32322  (extracellular)
   Genes: PYCR1

619. draw_prot_P32929
   44.5076 prot_pool => prot_P32929  (extracellular)
   Genes: CTH

620. draw_prot_P33121
   77.9426 prot_pool => prot_P33121  (extracellular)
   Genes: ACSL1

621. draw_prot_P33316
   26.5631 prot_pool => prot_P33316  (extracellular)
   Genes: DUT

622. draw_prot_P33908
   72.9678 prot_pool => prot_P33908  (extracellular)
   Genes: MAN1A1

623. draw_prot_P33981
   97.0714 prot_pool => prot_P33981  (extracellular)
   Genes: TTK

624. draw_prot_P34059
   58.0256 prot_pool => prot_P34059  (extracellular)
   Genes: GALNS

625. draw_prot_P34896
   53.0821 prot_pool => prot_P34896  (extracellular)
   Genes: SHMT1

626. draw_prot_P34897
   55.9926 prot_pool => prot_P34897  (extracellular)
   Genes: SHMT2

627. draw_prot_P34925
   67.5067 prot_pool => prot_P34925  (extracellular)
   Genes: RYK

628. draw_prot_P34949
   46.6555 prot_pool => prot_P34949  (extracellular)
   Genes: MPI

629. draw_prot_P35236
   40.5289 prot_pool => prot_P35236  (extracellular)
   Genes: PTPN7

630. draw_prot_P35269
   58.2398 prot_pool => prot_P35269  (extracellular)
   Genes: GTF2F1

631. draw_prot_P35270
   28.0483 prot_pool => prot_P35270  (extracellular)
   Genes: SPR

632. draw_prot_P35354
   68.9954 prot_pool => prot_P35354  (extracellular)
   Genes: PTGS2

633. draw_prot_P35475
   72.6695 prot_pool => prot_P35475  (extracellular)
   Genes: IDUA

634. draw_prot_P35503
   60.3378 prot_pool => prot_P35503  (extracellular)
   Genes: UGT1A3

635. draw_prot_P35573
   174.762 prot_pool => prot_P35573  (extracellular)
   Genes: AGL

636. draw_prot_P35610
   64.7338 prot_pool => prot_P35610  (extracellular)
   Genes: SOAT1

637. draw_prot_P35658
   213.618 prot_pool => prot_P35658  (extracellular)
   Genes: NUP214

638. draw_prot_P35790
   52.2486 prot_pool => prot_P35790  (extracellular)
   Genes: CHKA

639. draw_prot_P35813
   42.4473 prot_pool => prot_P35813  (extracellular)
   Genes: PPM1A

640. draw_prot_P35914
   34.3598 prot_pool => prot_P35914  (extracellular)
   Genes: HMGCL

641. draw_prot_P36507
   44.4238 prot_pool => prot_P36507  (extracellular)
   Genes: MAP2K2

642. draw_prot_P36542
   32.9958 prot_pool => prot_P36542  (extracellular)
   Genes: ATP5F1C

643. draw_prot_P36543
   26.1451 prot_pool => prot_P36543  (extracellular)
   Genes: ATP6V1E1

644. draw_prot_P36551
   50.1515 prot_pool => prot_P36551  (extracellular)
   Genes: CPOX

645. draw_prot_P36871
   61.4485 prot_pool => prot_P36871  (extracellular)
   Genes: PGM1

646. draw_prot_P36873
   36.9834 prot_pool => prot_P36873  (extracellular)
   Genes: PPP1CC

647. draw_prot_P36894
   60.197 prot_pool => prot_P36894  (extracellular)
   Genes: BMPR1A

648. draw_prot_P36896
   56.8061 prot_pool => prot_P36896  (extracellular)
   Genes: ACVR1B

649. draw_prot_P36897
   55.9593 prot_pool => prot_P36897  (extracellular)
   Genes: TGFBR1

650. draw_prot_P36954
   14.5231 prot_pool => prot_P36954  (extracellular)
   Genes: POLR2I

651. draw_prot_P36956
   121.675 prot_pool => prot_P36956  (extracellular)
   Genes: SREBF1

652. draw_prot_P36957
   48.755 prot_pool => prot_P36957  (extracellular)
   Genes: DLST

653. draw_prot_P36969
   22.1745 prot_pool => prot_P36969  (extracellular)
   Genes: GPX4

654. draw_prot_P37059
   42.7848 prot_pool => prot_P37059  (extracellular)
   Genes: HSD17B2

655. draw_prot_P37173
   64.5671 prot_pool => prot_P37173  (extracellular)
   Genes: TGFBR2

656. draw_prot_P37198
   53.2543 prot_pool => prot_P37198  (extracellular)
   Genes: NUP62

657. draw_prot_P37268
   48.1149 prot_pool => prot_P37268  (extracellular)
   Genes: FDFT1

658. draw_prot_P37287
   54.1261 prot_pool => prot_P37287  (extracellular)
   Genes: PIGA

659. draw_prot_P37837
   37.5398 prot_pool => prot_P37837  (extracellular)
   Genes: TALDO1

660. draw_prot_P38117
   27.8433 prot_pool => prot_P38117  (extracellular)
   Genes: ETFB

661. draw_prot_P38571
   45.4185 prot_pool => prot_P38571  (extracellular)
   Genes: LIPA

662. draw_prot_P38606
   68.3035 prot_pool => prot_P38606  (extracellular)
   Genes: ATP6V1A

663. draw_prot_P39656
   50.8003 prot_pool => prot_P39656  (extracellular)
   Genes: DDOST

664. draw_prot_P40261
   29.5737 prot_pool => prot_P40261  (extracellular)
   Genes: NNMT

665. draw_prot_P40925
   36.4258 prot_pool => prot_P40925  (extracellular)
   Genes: MDH1

666. draw_prot_P40926
   35.5029 prot_pool => prot_P40926  (extracellular)
   Genes: MDH2

667. draw_prot_P40937
   38.4962 prot_pool => prot_P40937  (extracellular)
   Genes: RFC5

668. draw_prot_P40939
   82.9988 prot_pool => prot_P40939  (extracellular)
   Genes: HADHA

669. draw_prot_P41227
   26.4583 prot_pool => prot_P41227  (extracellular)
   Genes: NAA10

670. draw_prot_P41236
   23.015 prot_pool => prot_P41236  (extracellular)
   Genes: PPP1R2

671. draw_prot_P41240
   50.7038 prot_pool => prot_P41240  (extracellular)
   Genes: CSK

672. draw_prot_P41247
   27.9802 prot_pool => prot_P41247  (extracellular)
   Genes: PNPLA4

673. draw_prot_P41250
   83.1648 prot_pool => prot_P41250  (extracellular)
   Genes: GARS1

674. draw_prot_P41252
   144.496 prot_pool => prot_P41252  (extracellular)
   Genes: IARS1

675. draw_prot_P41279
   52.9242 prot_pool => prot_P41279  (extracellular)
   Genes: MAP3K8

676. draw_prot_P41743
   68.2618 prot_pool => prot_P41743  (extracellular)
   Genes: PRKCI

677. draw_prot_P42126
   32.8158 prot_pool => prot_P42126  (extracellular)
   Genes: ECI1

678. draw_prot_P42285
   117.804 prot_pool => prot_P42285  (extracellular)
   Genes: MTREX

679. draw_prot_P42330
   36.8529 prot_pool => prot_P42330  (extracellular)
   Genes: AKR1C3

680. draw_prot_P42336
   124.283 prot_pool => prot_P42336  (extracellular)
   Genes: PIK3CA

681. draw_prot_P42338
   122.761 prot_pool => prot_P42338  (extracellular)
   Genes: PIK3CB

682. draw_prot_P42356
   236.829 prot_pool => prot_P42356  (extracellular)
   Genes: PI4KA

683. draw_prot_P42681
   61.2578 prot_pool => prot_P42681  (extracellular)
   Genes: TXK

684. draw_prot_P42684
   128.342 prot_pool => prot_P42684  (extracellular)
   Genes: ABL2

685. draw_prot_P42685
   58.2535 prot_pool => prot_P42685  (extracellular)
   Genes: FRK

686. draw_prot_P42765
   41.9238 prot_pool => prot_P42765  (extracellular)
   Genes: ACAA2

687. draw_prot_P42898
   74.5958 prot_pool => prot_P42898  (extracellular)
   Genes: MTHFR

688. draw_prot_P43034
   46.6375 prot_pool => prot_P43034  (extracellular)
   Genes: PAFAH1B1

689. draw_prot_P43155
   70.8571 prot_pool => prot_P43155  (extracellular)
   Genes: CRAT

690. draw_prot_P43234
   35.9573 prot_pool => prot_P43234  (extracellular)
   Genes: CTSO

691. draw_prot_P43235
   36.9656 prot_pool => prot_P43235  (extracellular)
   Genes: CTSK

692. draw_prot_P43251
   61.1323 prot_pool => prot_P43251  (extracellular)
   Genes: BTD

693. draw_prot_P43304
   80.852 prot_pool => prot_P43304  (extracellular)
   Genes: GPD2

694. draw_prot_P43353
   51.8393 prot_pool => prot_P43353  (extracellular)
   Genes: ALDH3B1

695. draw_prot_P43378
   68.0193 prot_pool => prot_P43378  (extracellular)
   Genes: PTPN9

696. draw_prot_P43405
   72.0654 prot_pool => prot_P43405  (extracellular)
   Genes: SYK

697. draw_prot_P43490
   55.5203 prot_pool => prot_P43490  (extracellular)
   Genes: NAMPT

698. draw_prot_P45954
   47.4849 prot_pool => prot_P45954  (extracellular)
   Genes: ACADSB

699. draw_prot_P45983
   48.2952 prot_pool => prot_P45983  (extracellular)
   Genes: MAPK8

700. draw_prot_P45984
   48.1387 prot_pool => prot_P45984  (extracellular)
   Genes: MAPK9

701. draw_prot_P45985
   44.2874 prot_pool => prot_P45985  (extracellular)
   Genes: MAP2K4

702. draw_prot_P46019
   138.407 prot_pool => prot_P46019  (extracellular)
   Genes: PHKA2

703. draw_prot_P46734
   39.3181 prot_pool => prot_P46734  (extracellular)
   Genes: MAP2K3

704. draw_prot_P46926
   32.6681 prot_pool => prot_P46926  (extracellular)
   Genes: GNPDA1

705. draw_prot_P46976
   39.3834 prot_pool => prot_P46976  (extracellular)
   Genes: GYG1

706. draw_prot_P46977
   80.5288 prot_pool => prot_P46977  (extracellular)
   Genes: STT3A

707. draw_prot_P47712
   85.238 prot_pool => prot_P47712  (extracellular)
   Genes: PLA2G4A

708. draw_prot_P47895
   56.1078 prot_pool => prot_P47895  (extracellular)
   Genes: ALDH1A3

709. draw_prot_P47897
   87.7978 prot_pool => prot_P47897  (extracellular)
   Genes: QARS1

710. draw_prot_P47985
   29.6678 prot_pool => prot_P47985  (extracellular)
   Genes: UQCRFS1

711. draw_prot_P48047
   23.2771 prot_pool => prot_P48047  (extracellular)
   Genes: ATP5PO

712. draw_prot_P48163
   64.149 prot_pool => prot_P48163  (extracellular)
   Genes: ME1

713. draw_prot_P48200
   105.043 prot_pool => prot_P48200  (extracellular)
   Genes: IREB2

714. draw_prot_P48201
   14.693 prot_pool => prot_P48201  (extracellular)
   Genes: ATP5MC3

715. draw_prot_P48426
   46.2241 prot_pool => prot_P48426  (extracellular)
   Genes: PIP4K2A

716. draw_prot_P48449
   83.308 prot_pool => prot_P48449  (extracellular)
   Genes: LSS

717. draw_prot_P48454
   58.1288 prot_pool => prot_P48454  (extracellular)
   Genes: PPP3CC

718. draw_prot_P48506
   72.7651 prot_pool => prot_P48506  (extracellular)
   Genes: GCLC

719. draw_prot_P48507
   30.7268 prot_pool => prot_P48507  (extracellular)
   Genes: GCLM

720. draw_prot_P48637
   52.3844 prot_pool => prot_P48637  (extracellular)
   Genes: GSS

721. draw_prot_P48651
   55.527 prot_pool => prot_P48651  (extracellular)
   Genes: PTDSS1

722. draw_prot_P48728
   43.9457 prot_pool => prot_P48728  (extracellular)
   Genes: AMT

723. draw_prot_P48729
   38.9144 prot_pool => prot_P48729  (extracellular)
   Genes: CSNK1A1

724. draw_prot_P48730
   47.3297 prot_pool => prot_P48730  (extracellular)
   Genes: CSNK1D

725. draw_prot_P48735
   50.9088 prot_pool => prot_P48735  (extracellular)
   Genes: IDH2

726. draw_prot_P49005
   51.289 prot_pool => prot_P49005  (extracellular)
   Genes: POLD2

727. draw_prot_P49137
   45.5675 prot_pool => prot_P49137  (extracellular)
   Genes: MAPKAPK2

728. draw_prot_P49189
   53.8013 prot_pool => prot_P49189  (extracellular)
   Genes: ALDH9A1

729. draw_prot_P49247
   33.2687 prot_pool => prot_P49247  (extracellular)
   Genes: RPIA

730. draw_prot_P49327
   273.425 prot_pool => prot_P49327  (extracellular)
   Genes: FASN

731. draw_prot_P49336
   53.2833 prot_pool => prot_P49336  (extracellular)
   Genes: CDK8

732. draw_prot_P49366
   40.9702 prot_pool => prot_P49366  (extracellular)
   Genes: DHPS

733. draw_prot_P49411
   49.541 prot_pool => prot_P49411  (extracellular)
   Genes: TUFM

734. draw_prot_P49419
   58.4865 prot_pool => prot_P49419  (extracellular)
   Genes: ALDH7A1

735. draw_prot_P49441
   43.9975 prot_pool => prot_P49441  (extracellular)
   Genes: INPP1

736. draw_prot_P49585
   41.7306 prot_pool => prot_P49585  (extracellular)
   Genes: PCYT1A

737. draw_prot_P49588
   106.809 prot_pool => prot_P49588  (extracellular)
   Genes: AARS1

738. draw_prot_P49589
   85.4724 prot_pool => prot_P49589  (extracellular)
   Genes: CARS1

739. draw_prot_P49591
   58.7766 prot_pool => prot_P49591  (extracellular)
   Genes: SARS1

740. draw_prot_P49593
   49.8305 prot_pool => prot_P49593  (extracellular)
   Genes: PPM1F

741. draw_prot_P49641
   130.538 prot_pool => prot_P49641  (extracellular)
   Genes: MAN2A2

742. draw_prot_P49674
   47.3147 prot_pool => prot_P49674  (extracellular)
   Genes: CSNK1E

743. draw_prot_P49748
   70.3895 prot_pool => prot_P49748  (extracellular)
   Genes: ACADVL

744. draw_prot_P49753
   53.2181 prot_pool => prot_P49753  (extracellular)
   Genes: ACOT2

745. draw_prot_P49759
   57.2901 prot_pool => prot_P49759  (extracellular)
   Genes: CLK1

746. draw_prot_P49760
   60.0897 prot_pool => prot_P49760  (extracellular)
   Genes: CLK2

747. draw_prot_P49761
   73.5145 prot_pool => prot_P49761  (extracellular)
   Genes: CLK3

748. draw_prot_P49790
   153.937 prot_pool => prot_P49790  (extracellular)
   Genes: NUP153

749. draw_prot_P49792
   358.195 prot_pool => prot_P49792  (extracellular)
   Genes: RANBP2

750. draw_prot_P49821
   50.8166 prot_pool => prot_P49821  (extracellular)
   Genes: NDUFV1

751. draw_prot_P49842
   40.9157 prot_pool => prot_P49842  (extracellular)
   Genes: WHR1

752. draw_prot_P49902
   64.9691 prot_pool => prot_P49902  (extracellular)
   Genes: NT5C2

753. draw_prot_P49914
   23.2555 prot_pool => prot_P49914  (extracellular)
   Genes: MTHFS

754. draw_prot_P49915
   76.7146 prot_pool => prot_P49915  (extracellular)
   Genes: GMPS

755. draw_prot_P50053
   32.5227 prot_pool => prot_P50053  (extracellular)
   Genes: KHK

756. draw_prot_P50135
   33.2947 prot_pool => prot_P50135  (extracellular)
   Genes: HNMT

757. draw_prot_P50213
   39.5914 prot_pool => prot_P50213  (extracellular)
   Genes: IDH3A

758. draw_prot_P50225
   34.165 prot_pool => prot_P50225  (extracellular)
   Genes: SULT1A1

759. draw_prot_P50336
   50.7651 prot_pool => prot_P50336  (extracellular)
   Genes: PPOX

760. draw_prot_P50416
   88.3669 prot_pool => prot_P50416  (extracellular)
   Genes: CPT1A

761. draw_prot_P50570
   98.0637 prot_pool => prot_P50570  (extracellular)
   Genes: DNM2

762. draw_prot_P50613
   39.0381 prot_pool => prot_P50613  (extracellular)
   Genes: CDK7

763. draw_prot_P50747
   80.7593 prot_pool => prot_P50747  (extracellular)
   Genes: HLCS

764. draw_prot_P50750
   42.7771 prot_pool => prot_P50750  (extracellular)
   Genes: CDK9

765. draw_prot_P50897
   34.1932 prot_pool => prot_P50897  (extracellular)
   Genes: PPT1